# Vancomycin resistance - Klebsiella michiganensis KCTC 1686
KEGG pathway kox01502
Organism: Klebsiella michiganensis KCTC 1686 (Prokaryotes > Bacteria > Enterobacteria > Klebsiella)
Genes are placed on KEGG's reference pathway by orthology. The organism may not use every step.
Class: Human Diseases > Drug resistance: antimicrobial

Genes:
  KOX_12350: D-alanine--D-alanine ligase A [K01921; EC 6.3.2.4]
  ddl (KOX_10935): D-alanine--D-alanine ligase [K01921; EC 6.3.2.4]
  alr (KOX_08305): alanine racemase [K01775; EC 5.1.1.1]
  KOX_23490: alanine racemase [K01775; EC 5.1.1.1]
  murF (KOX_10905): UDP-N-acetylmuramoyl-tripeptide--D-alanyl-D-alanine ligase [K01929; EC 6.3.2.10]
  mraY (KOX_10910): phospho-N-acetylmuramoyl-pentapeptide-transferase [K01000; EC 2.7.8.13]
  murG (KOX_10925): undecaprenyldiphospho-muramoylpentapeptide beta-N-acetylglucosaminyltransferase [K02563; EC 2.4.1.227]
